One subsystem of L_lactis_NZ9000 (DriesClose/Validation-PaRMMoSaHN), a genome-scale metabolic model of an organism or community that the file does not name: 19 reactions and 1 gene.

1. Succinyl-CoA:acetyl-CoA C-acyltransferase, EC 2.3.1.9, 2.3.1.16
   CoA + 3-Oxoadipyl-CoA -> Acetyl-CoA + Succinyl-CoA  (cytosol)
   Genes: KDHFCO_04870

2. acetyl-CoA:propanoyl-CoA 2-C-acetyltransferase, EC 2.3.1.9, 2.3.1.16
   Acetyl-CoA + Propionyl-CoA <-> CoA + 2-Methylacetoacetyl-CoA  (cytosol)
   Genes: KDHFCO_04870

3. butanoyl-CoA:acetyl-CoA C-butanoyltransferase, EC 2.3.1.9, 2.3.1.16
   Acetyl-CoA + Butyryl-CoA <-> CoA + 3-Oxohexanoyl-CoA  (cytosol)
   Genes: KDHFCO_04870

4. Octanoyl-CoA:acetyl-CoA C-acyltransferase, EC 2.3.1.9, 2.3.1.16
   Acetyl-CoA + Octanoyl-CoA <-> CoA + 3-Oxodecanoyl-CoA  (cytosol)
   Genes: KDHFCO_04870

5. myristoyl-CoA:acetylCoA C-myristoyltransferase, EC 2.3.1.9, 2.3.1.16
   Acetyl-CoA + Myristoyl-CoA <-> CoA + 3-Oxopalmitoyl-CoA  (cytosol)
   Genes: KDHFCO_04870

6. Decanoyl-CoA:acetyl-CoA C-acyltransferase, EC 2.3.1.9, 2.3.1.16
   Acetyl-CoA + Decanoyl-CoA <-> CoA + 3-Oxododecanoyl-CoA  (cytosol)
   Genes: KDHFCO_04870

7. Hexanoyl-CoA:acetyl-CoA C-acyltransferase, EC 2.3.1.9, 2.3.1.16
   Acetyl-CoA + Hexanoyl-CoA <-> CoA + 3-Oxooctanoyl-CoA  (cytosol)
   Genes: KDHFCO_04870

8. rxn03796, EC 2.3.1.9, 2.3.1.16
   CoA + Benzoyl acetyl-CoA <-> H+ + Acetyl-CoA + Benzoyl-CoA  (cytosol)
   Genes: KDHFCO_04870

9. Acyl-CoA:acetyl-CoA C-acyltransferase, EC 2.3.1.9, 2.3.1.16
   Acetyl-CoA + Acyl-CoA <-> CoA + 3-Oxoacyl-CoA  (cytosol)
   Genes: KDHFCO_04870

10. Lauroyl-CoA:acetyl-CoA C-acyltransferase, EC 2.3.1.9, 2.3.1.16
   Acetyl-CoA + Lauroyl-CoA <-> CoA + 3-Oxotetradecanoyl-CoA  (cytosol)
   Genes: KDHFCO_04870

11. rxn07681, EC 2.3.1.9, 2.3.1.16
   Acetyl-CoA + OPC6-CoA <-> CoA + 3-Oxo-OPC8-CoA  (cytosol)
   Genes: KDHFCO_04870

12. rxn07685, EC 2.3.1.9, 2.3.1.16
   Acetyl-CoA + OPC4-CoA <-> CoA + 3-Oxo-OPC6-CoA  (cytosol)
   Genes: KDHFCO_04870

13. rxn07689, EC 2.3.1.9, 2.3.1.16
   Acetyl-CoA + (+)-7-Isojasmonic acid CoA <-> CoA + 3-Oxo-OPC4-CoA  (cytosol)
   Genes: KDHFCO_04870

14. rxn07727, EC 2.3.1.9, 2.3.1.16
   Acetyl-CoA + (4Z,7Z,10Z,13Z,16Z,19Z)-Docosahexaenoyl-CoA <-> CoA + (6Z,9Z,12Z,15Z,18Z,21Z)-3-Oxotetracosahexa-6,9,12,15,18,21-enoyl-CoA  (cytosol)
   Genes: KDHFCO_04870

15. rxn07743, EC 2.3.1.9, 2.3.1.16
   Acetyl-CoA + (4Z,7Z,10Z,13Z,16Z)-Docosapentaenoyl-CoA <-> CoA + (6Z,9Z,12Z,15Z,18Z)-3-Oxotetracosapenta-6,9,12,15,18-enoyl-CoA  (cytosol)
   Genes: KDHFCO_04870

16. 7-methyl-3-oxo-6-octenoyl-CoA:acetyl-CoA C-acyltransferase, EC 2.3.1.9, 2.3.1.16
   CoA + 7-Methyl-3-oxo-6-octenoyl-CoA <-> Acetyl-CoA + 5-Methylhex-4-enoyl-CoA  (cytosol)
   Genes: KDHFCO_04870

17. 3-methylcrotonyl-CoA:acetyl-CoA C-acyltransferase, EC 2.3.1.9, 2.3.1.16
   CoA + 5-Methyl-3-oxo-4-hexenoyl-CoA <-> H+ + Acetyl-CoA + Dimethylacryloyl-CoA  (cytosol)
   Genes: KDHFCO_04870

18. acetyl-CoA C-acyltransferase, putative / 3-ketoacyl-CoA thiolase, putative, EC 2.3.1.9, 2.3.1.16
   CoA + 3alpha,7alpha-Dihydroxy-5beta-24-oxocholestanoyl-CoA -> Propionyl-CoA + Chenodeoxyglycocholoyl-CoA  (cytosol)
   Genes: KDHFCO_04870

19. 3-ketoacyl-CoA thiolase, EC 2.3.1.9, 2.3.1.16
   CoA + 3-Oxostearoyl-CoA -> H+ + Acetyl-CoA + Palmitoyl-CoA  (cytosol)
   Genes: KDHFCO_04870

Subsystem: ethylbenzene degradation (anaerobic)